One subsystem of GCF_009874135.1 (pascalaldo/bigg_models_data), a genome-scale metabolic model of an organism or community that the file does not name: 8 reactions and 4 genes.
The model file names no subsystems; reactions are grouped by the subsystem or pathway that their identifiers have in BiGG, VMH, KEGG or MetaCyc, so a group may be only a fragment of its pathway.

reaction | equation | compartment | EC | gene rule | PMID
DGTP:pyruvate 2-O-phosphotransferase, cytosol | DGDP + H+ + Phosphoenolpyruvate => DGTP + Pyruvate | cytosol | 2.7.1.40 | CLOINNGCF_009874135_15255 | -
ANTDR | ATP + Reduced FMN => DATP + FMN C17H19N4O9P + H2O | cytosol | - | CLOINNGCF_009874135_09520 | -
GDPDPKE | ATP + GTP + 6 H+ => AMP + PppGpp | cytosol | - | CLOINNGCF_009874135_00330 | -
PPGPPDPE | H2O + PppGpp => GTP + 7 H+ + Diphosphate | cytosol | - | CLOINNGCF_009874135_00330 | -
Nucleoside diphosphate kinase  ATPIDP | ATP + IDP <=> ADP + ITP | cytosol | 2.7.4.6 | CLOINNGCF_009874135_01870 | -
R1PI | 2-Deoxy-D-ribose 1-phosphate + 2 H+ <=> 2-deoxy-alpha-D-ribose 1-phosphate | cytosol | - | - | -
RNTR2_2 | Reduced FMN + GTP => DGTP + FMN C17H19N4O9P + H2O | cytosol | - | CLOINNGCF_009874135_09520 | -
DATP:pyruvate O2-phosphotransferase Purine metabolism EC:2.7.1.40 | DADP + H+ + Phosphoenolpyruvate => DATP + Pyruvate | cytosol | 2.7.1.40 | CLOINNGCF_009874135_15255 | -

Genes: CLOINNGCF_009874135_15255, CLOINNGCF_009874135_09520, CLOINNGCF_009874135_00330, CLOINNGCF_009874135_01870

Subsystem: Purine metabolism